# Prodigiosin biosynthesis - Ralstonia solanacearum CMR15
KEGG pathway rsm00333
Organism: Ralstonia solanacearum CMR15 (Prokaryotes > Bacteria > Betaproteobacteria > Ralstonia)
Genes are placed on KEGG's reference pathway by orthology. The organism may not use every step.
Class: Metabolism > Biosynthesis of other secondary metabolites

Prodiginines are red-pigmented natural antibiotics that are produced as secondary metabolites and have received renewed attention because of potential clinical interests. In Serratia sp. or actinomycetes such as Streptomyces coelicolor, the tripyrrole molecules of prodigiosin and undecylprodigiosin are formed by the condensation of 4-methoxy-2,2'-bipyrrole-5-carbaldehyde and either 2-methyl-3-n-amyl-pyrrole or 2-undecylpyrrole. The Serratia pig gene cluster and the Streptomyces red gene cluster responsible for these biosynthesis pathways have been identified.

## Reactions
  (S)-3-Acetyloctanal => 2-Methyl-3-n-amyl-dihydropyrrole. (S)-3-Acetyloctanal + Amino acid <=> 2-Methyl-3-n-amyl-dihydropyrrole + 2-Oxo acid (R11672, EC 2.6.1.-). Catalysed by 3-acetyloctanal aminotransferase: CMR15_mp10174.
  Malonyl-CoA => Dodecanoyl-[acyl-carrier protein]. Malonyl-CoA + Acetyl-CoA <=> Dodecanoyl-[acyl-carrier protein] (R11671). Catalysed by 3-oxoacyl-[acyl-carrier protein] reductase: CMR15_11026, fabG (CMR15_11193), fabG (CMR15_20169), fabG (CMR15_30365), fabG (CMR15_30470), fabG (CMR15_mp10276), fabG (CMR15_mp10335); enoyl-[acyl-carrier protein] reductase I: fabI (CMR15_20378); [acyl-carrier-protein] S-malonyltransferase: fabD (CMR15_20168).
